One subsystem of AGORA 1.03 Bacteroides ureolyticus DSM 20703, a genome-scale metabolic model of Bacteroides ureolyticus DSM 20703: 4 reactions and 3 genes.

1. Arogenate dehydrogenase (NAD+)
   L-Arogenate + NAD+ <-> CO2 + NADH + L-tyrosine  (cytosol)
   Genes: 1121102.3.peg.1691

2. Tyrosine Transaminase, EC 2.6.1.1, 2.6.1.5, 2.6.1.57
   2-Oxoglutarate + L-tyrosine <-> 3-(4-hydroxyphenyl)pyruvate + L-glutamate(1-)  (cytosol)
   Genes: 1121102.3.peg.359

3. prephenate dehydrogenase, EC 1.3.1.12
   NAD+ + Prephenate -> 3-(4-hydroxyphenyl)pyruvate + CO2 + NADH  (cytosol)
   Genes: 1121102.3.peg.1691

4. PrephenateNADP+ oxidoreductase(decarboxylating), EC 1.3.1.13
   NADP+ + Prephenate -> 3-(4-hydroxyphenyl)pyruvate + CO2 + NADPH  (cytosol)
   Genes: g.29563.CDS.1377

Subsystem: Tyrosine metabolism